Phospholipid Biosynthesis CL(15:0/23:1(9Z)/15:0/23:1(9Z)) (PW755142)

Organism: Escherichia coli
Category: Metabolic

Summary:
Phospholipids are membrane components in E. coli. The major phospholipids of E. coli are phosphatidylethanolamine, phosphatidylglycerol and cardiolipin. All phospholipids contain sn-glycerol-3-phosphate esterified with fatty acids at the sn-1 and sn-2 positions. The reaction starts from a glycerone phosphate (dihydroxyacetone phosphate) produced in glycolysis. The glycerone phosphate is transformed to a sn-glycerol 3-phosphate (glycerol 3 phosphate) by NADPH driven glycerol-3-phosphate dehydrogenase. Sn-glycerol 3-phosphate is transformed to a 1-acyl-sn-glycerol 3-phosphate(1-oleyl-2-lyso-phosphatidate , 1-palmitoylglycerol 3-phosphate , 1-stearoyl-sn-glycerol 3-phosphate). This can be achieve by a sn-glycerol-3-phosphate 1-0-acyltransferase that interacts either with a long-chain acyl-CoA or with an acyl-[acp]. The 1-acyl-sn-glycerol 3-phosphate is transformed into a 1,2-diacyl-sn-glycerol 3-phosphate through a 1-acylglycerol-3-phosphate O-acyltransferase. This compound is then converted into a CPD-diacylglycerol through a CTP (phosphatidate cytididyltransferase. CPD-diacylglycerol can be transformed either to a L-1-phosphatidylserine or a L-1-phosphatidylglycerol-phosphate through a phosphatidylserine synthase or a phosphatidylglycerophosphate synthase respectively. The L-1-phosphatidylserine transforms into L-1-phosphatidylethanolamine through a phosphatidylserine decarboxylase, o the other hand L-1-phosphatidylglycerol-phosphate gets transformed into a L-1-phosphatidyl-glycerol through a phosphatidylglycerophosphatase. These 2 products combines produce a cardiolipin and a ethanolamine. The L-1 phosphatidyl-glycerol can also interact with cardiolipin synthase resulting in a glycerol and a cardiolipin.

Proteins:
Glycerol-3-phosphate dehydrogenase [NAD(P)+] (gpsA, P0A6S7); Glycerol-3-phosphate acyltransferase (plsB, P0A7A7); 1-acyl-sn-glycerol-3-phosphate acyltransferase (plsC, P26647); Phosphatidate cytidylyltransferase (cdsA, P0ABG1); CDP-diacylglycerol--serine O-phosphatidyltransferase (pssA, P23830); Phosphatidylserine decarboxylase proenzyme (psd, P0A8K1); CDP-diacylglycerol--glycerol-3-phosphate 3-phosphatidyltransferase (pgsA, P0ABF8); Phosphatidylglycerophosphatase B (pgpB, P0A924); Phosphatidylglycerophosphatase A (pgpA, P18200); Cardiolipin synthase C (clsC, P75919)

Metabolites:
Carbon dioxide; CDP-DG(15:0/23:1(9Z)); Coenzyme A; Cytidine monophosphate; Cytidine triphosphate; DG(15:0/23:1(9Z)/0:0); Dihydroxyacetone phosphate; Ethanolamine; Glycerol 3-phosphate; Hydrogen Ion; L-Serine; LysoPA(15:0/0:0); NADP; NADPH; Pentadecanoyl-CoA; PG(15:0/23:1(9Z)); PGP(15:0/23:1(9Z)); Phosphate; Pyrophosphate; Water

Reactions among these elements:
1. Dihydroxyacetone phosphate + Hydrogen Ion + NADPH => NADP + Glycerol 3-phosphate; catalyst: glycerol-3-phosphate dehydrogenase (aerobic) (gpsA)
2. Pentadecanoyl-CoA + Glycerol 3-phosphate => Coenzyme A + LysoPA(15:0/0:0); catalyst: Glycerol-3-phosphate acyltransferase, glycerol-3-phosphate acyltransferase (plsB)

References:
PMID 26443744